One subsystem of AGORA2 Enterococcus faecalis 7330257 1, a genome-scale metabolic model of Enterococcus faecalis 7330257 1, version 2.01: 11 reactions and 9 genes.

1. aspartate kinase, irreversible
   L-aspartate + ATP -> 4-Phospho-L-aspartate + ADP  (cytosol)
   Genes: 1151201.3.2112.peg

2. aspartate-semialdehyde dehydrogenase, EC 1.2.1.11
   L-Aspartate 4-semialdehyde + NADP+ + phosphate <-> 4-Phospho-L-aspartate + H+ + NADPH  (cytosol)
   Genes: 1151201.3.128_2.peg

3. glycine cleavage complex, EC 2.1.2.10
   S-Aminomethyldihydrolipoylprotein + 5,6,7,8-Tetrahydrofolate -> Dihydrolipolprotein + 5,10-Methylenetetrahydrofolate + Ammonium  (cytosol)
   Genes: Q9W_RS09315 and unknown gene

4. glycine-cleavage complex, EC 1.8.1.4
   Dihydrolipolprotein + NAD+ -> H+ + Lipoylprotein + NADH  (cytosol)
   Genes: (Q9W_RS09315 and unknown genes and Q9W_RS09315)

5. Glycine Hydroxymethyltransferase, Reversible, EC 2.1.2.1
   L-serine + 5,6,7,8-Tetrahydrofolate <-> Glycine + H2O + 5,10-Methylenetetrahydrofolate  (cytosol)
   Genes: 1151201.3.1174.peg

6. homoserine dehydrogenase (NADH), EC 1.1.1.3
   L-homoserine + NAD+ <-> L-Aspartate 4-semialdehyde + H+ + NADH  (cytosol)
   Genes: 1151201.3.1088.peg

7. homoserine dehydrogenase (NADPH), EC 1.1.1.3
   L-homoserine + NADP+ <-> L-Aspartate 4-semialdehyde + H+ + NADPH  (cytosol)
   Genes: 1151201.3.1088.peg

8. homoserine kinase, EC 2.7.1.39
   ATP + L-homoserine -> ADP + H+ + O-phosphonato-L-homoserine(2-)  (cytosol)
   Genes: 1151201.3.1086_6.peg

9. Threonine Synthase, EC 4.2.3.1
   H2O + O-phosphonato-L-homoserine(2-) -> phosphate + L-threonine  (cytosol)
   Genes: 1151201.3.1087.peg

10. 3-Phospho-D-glycerateNAD+ 2-oxidoreductase, EC 1.1.1.95
   3-Phospho-D-glycerate + NAD+ <-> 3-phosphonatooxypyruvate(3-) + H+ + NADH  (cytosol)
   Genes: 1151201.3.2432.peg

11. serine-pyruvate aminotransferase, EC 2.6.1.51
   Pyruvate + L-serine <-> L-alanine + 3-hydroxypyruvate  (cytosol)
   Genes: Q9W_RS15150 and Q9W_RS15150

Genes: 1151201.3.128_2.peg, 1151201.3.2112.peg, Q9W_RS09315, 1151201.3.1174.peg, 1151201.3.1088.peg, 1151201.3.1086_6.peg, 1151201.3.2432.peg, Q9W_RS15150, 1151201.3.1087.peg

Subsystem: Glycine, serine, alanine, and threonine metabolism